KB1 (AGStecher/OMM12-Resource): coenzyme A biosynthesis II (eukaryotic)
Organism: Enterococcus faecalis
3 reactions and 3 genes.

- H+ + (R)-4'-Phosphopantothenoyl-L-cysteine -> CO2 + Phosphopantetheine in the cytosol. N-[(R)-4'-Phosphopantothenoyl]-L-cysteine carboxy-lyase (EC 4.1.1.36), encoded by QQR12855_1. KEGG R03269; MetaNetX MNXR103098.
- ATP + Phosphopantetheine <-> PPi + Dephospho-CoA in the cytosol. ATP:pantetheine-4'-phosphate adenylyltransferase (EC 2.7.7.3), encoded by QQR12713_1. KEGG R03035; MetaNetX MNXR95892.
- ATP + Dephospho-CoA -> H+ + ADP + CoA in the cytosol. ATP:dephospho-CoA 3'-phosphotransferase (EC 2.7.1.24), encoded by QQR11597_1. KEGG R00130; MetaNetX MNXR97762.

Genes: QQR11597_1, QQR12713_1, QQR12855_1